TCA cycle IV (2-oxoglutarate decarboxylase) in an organism or community that the file does not name
Subsystem of CG (cumbof/muODE), a genome-scale metabolic model of an organism or community that the file does not name. It holds 16 reactions and 11 genes.

reaction | equation | compartment | EC | gene rule | PMID
rxn00509_c0: Succinate-semialdehyde:NADP+ oxidoreductase | H2O + NADP + 4-Oxobutanoate -> 2 H+ + NADPH + Succinate | cytosol | 1.2.1.79 | CP102272_1_873 | -
rxn00799_c0: (S)-malate hydro-lyase (fumarate-forming) | L-Malate <-> H2O + Fumarate | cytosol | 4.2.1.2 | CP102272_1_45 or CP102272_1_5438 | -
rxn00973_c0: citrate hydroxymutase | Citrate <-> Isocitrate | cytosol | 4.2.1.3 | CP102272_1_3347 or CP102272_1_3393 or CP102272_1_5469 or CP102272_1_5482 or CP102272_1_5483 or CP102272_1_605 | -
rxn00198_c0: Isocitrate:NADP+ oxidoreductase (decarboxylating) | NADP + Isocitrate -> CO2 + NADPH + 2-Oxoglutarate | cytosol | 1.1.1.42 | CP102272_1_3346 or CP102272_1_3571 | -
rxn01387_c0: Isocitrate:NADP+ oxidoreductase (decarboxylating) | NADP + Isocitrate <-> H+ + NADPH + Oxalosuccinate | cytosol | 1.1.1.42 | CP102272_1_3346 or CP102272_1_3571 | -
rxn00199_c0: oxalosuccinate carboxy-lyase (2-oxoglutarate-forming) | H+ + Oxalosuccinate -> CO2 + 2-Oxoglutarate | cytosol | 1.1.1.42 | CP102272_1_3346 or CP102272_1_3571 | -
rxn15278_c0: Isocitrate:NADP+ oxidoreductase | NADP + D-threo-Isocitric acid <-> H+ + NADPH + Oxalosuccinate | cytosol | 1.1.1.42 | CP102272_1_3346 or CP102272_1_3571 | -
rxn15279_c0: Isocitrate:NADP+ oxidoreductase | NADP + D-erythro-Isocitric acid <-> H+ + NADPH + Oxalosuccinate | cytosol | 1.1.1.42 | CP102272_1_3346 or CP102272_1_3571 | -
rxn01388_c0: isocitrate hydro-lyase (cis-aconitate-forming) | Isocitrate <-> H2O + cis-Aconitate | cytosol | 4.2.1.3 | CP102272_1_3347 or CP102272_1_3393 or CP102272_1_5469 or CP102272_1_5482 or CP102272_1_5483 or CP102272_1_605 | -
rxn00974_c0: citrate hydro-lyase (cis-aconitate-forming) | Citrate <-> H2O + cis-Aconitate | cytosol | 4.2.1.3 | CP102272_1_3347 or CP102272_1_3393 or CP102272_1_5469 or CP102272_1_5482 or CP102272_1_5483 or CP102272_1_605 | -
rxn15280_c0: isocitrate hydro-lyase (cis-aconitate-forming) | D-threo-Isocitric acid <-> H2O + cis-Aconitate | cytosol | 4.2.1.3 | CP102272_1_3347 or CP102272_1_3393 or CP102272_1_5469 or CP102272_1_5482 or CP102272_1_5483 or CP102272_1_605 | -
rxn15281_c0: isocitrate hydro-lyase (cis-aconitate-forming) | D-erythro-Isocitric acid <-> H2O + cis-Aconitate | cytosol | 4.2.1.3 | CP102272_1_3347 or CP102272_1_3393 or CP102272_1_5469 or CP102272_1_5482 or CP102272_1_5483 or CP102272_1_605 | -
rxn15171_c0: citrate hydroxymutase | Citrate <-> D-threo-Isocitric acid | cytosol | 4.2.1.3 | CP102272_1_3347 or CP102272_1_3393 or CP102272_1_5469 or CP102272_1_5482 or CP102272_1_5483 or CP102272_1_605 | -
rxn15022_c0: Isocitrate:NADP+ oxidoreductase (decarboxylating) | NADP + D-threo-Isocitric acid -> CO2 + NADPH + 2-Oxoglutarate | cytosol | 1.1.1.42 | CP102272_1_3346 or CP102272_1_3571 | -
rxn15172_c0: citrate hydroxymutase | Citrate <-> D-erythro-Isocitric acid | cytosol | 4.2.1.3 | CP102272_1_3347 or CP102272_1_3393 or CP102272_1_5469 or CP102272_1_5482 or CP102272_1_5483 or CP102272_1_605 | -
rxn15023_c0: Isocitrate:NADP+ oxidoreductase (decarboxylating) | NADP + D-erythro-Isocitric acid -> CO2 + NADPH + 2-Oxoglutarate | cytosol | 1.1.1.42 | CP102272_1_3346 or CP102272_1_3571 | -

Genes: CP102272_1_3346, CP102272_1_3571, CP102272_1_873, CP102272_1_45, CP102272_1_5438, CP102272_1_3347, CP102272_1_3393, CP102272_1_5469, CP102272_1_5482, CP102272_1_5483, CP102272_1_605